Reactions with no subsystem in Shigella flexneri CDC 796 83
Subsystem of AGORA2 Shigella flexneri CDC 796 83, a genome-scale metabolic model of Shigella flexneri CDC 796 83, version 2.01. It holds 31 reactions and 11 genes.

- ADP [cytosol] + 4 proton [periplasm] + hydrogenphosphate [cytosol] → ATP [cytosol] + Water [cytosol] + 3 proton [cytosol]. ATP synthase (four protons for one ATP), periplasmatic, no gene assigned.
- 2 proton [cytosol] + 0.5 O2 [cytosol] + Ubiquinol-8 [cytosol] → Water [cytosol] + 2 proton [periplasm] + Ubiquinone-8 [cytosol]. cytochrome oxidase bd (ubiquinol-8: 2 protons), periplasmatic, no gene assigned.
- Formate [cytosol] + 3 proton [cytosol] + Ubiquinone-8 [cytosol] → Carbon dioxide [cytosol] + 2 proton [periplasm] + Ubiquinol-8 [cytosol]. formate dehydrogenase (quinone-8: 2 protons), periplasmatic, no gene assigned.
- Reduced ferredoxin + Nicotinamide adenine dinucleotide phosphate → Oxidized ferredoxin + proton + Nicotinamide adenine dinucleotide phosphate - reduced in the cytosol. frdo (EC 1.18.1.2), encoded by SGF_RS08840.
- Hydrogen [cytosol] + 2 proton [cytosol] + Ubiquinone-8 [cytosol] → 2 proton [periplasm] + Ubiquinol-8 [cytosol]. hydrogenase (ubiquinone-8: 2 protons), periplasmatic, no gene assigned.
- proton + Nicotinamide adenine dinucleotide - reduced + Ubiquinone-8 → Nicotinamide adenine dinucleotide + Ubiquinol-8 in the cytosol. NADH dehydrogenase (ubiquinone-8 ) (EC 1.6.5.3), encoded by SGF_RS06055. MetaNetX MNXR83430.
- 4.5 proton [cytosol] + Nicotinamide adenine dinucleotide - reduced [cytosol] + Ubiquinone-8 [cytosol] → 3.5 proton [periplasm] + Nicotinamide adenine dinucleotide [cytosol] + Ubiquinol-8 [cytosol]. NADH dehydrogenase (ubiquinone-8 & 3.5 protons), periplasmatic, no gene assigned.
- 2 proton [cytosol] + Nitrate [cytosol] + Ubiquinol-8 [cytosol] → Water [cytosol] + 2 proton [periplasm] + Nitrite [cytosol] + Ubiquinone-8 [cytosol]. Nitrate reductase (Ubiquinol-8), periplasmatic, no gene assigned.
- 5 proton + 3 Nicotinamide adenine dinucleotide - reduced + Nitrite → 2 Water + 3 Nicotinamide adenine dinucleotide + Ammonium in the cytosol. nitrite Reductase (NADH) (EC 1.7.1.15), encoded by 945360.3.3692_50.peg. MetaNetX MNXR83471.
- 5 proton + 3 Nicotinamide adenine dinucleotide phosphate - reduced + Nitrite → 2 Water + 3 Nicotinamide adenine dinucleotide phosphate + Ammonium in the cytosol. Nitrite reductase (NADP) (EC 1.7.1.4), encoded by 945360.3.3692_50.peg. MetaNetX MNXR83472.
- 6 Ferricytochrome c + 2 Water + Ammonium ⇌ 6 Ferrocytochrome C + 8 proton + Nitrite in the cytosol. Cytochrome c nitrite reductase (EC 1.7.2.2), encoded by SGF_RS01315. MetaNetX MNXR93873.
- Nitrate [periplasm] + Ubiquinol-8 [cytosol] → Water [periplasm] + Nitrite [periplasm] + Ubiquinone-8 [cytosol]. Respiratory nitrate reductase, periplasmic (Ubiquinol), periplasmatic, no gene assigned.
- 2 proton [periplasm] + 3 Menaquinol 8 [cytosol] + Nitrite [periplasm] → 2 Water [periplasm] + 3 Menaquinone 8 [cytosol] + Ammonium [periplasm]. Ammonia-forming cytochrome c nitrite reductase, periplasmic (Menaquinol), periplasmatic, no gene assigned.
- Hydrogen [cytosol] + 2 proton [cytosol] + Menaquinone 8 [cytosol] → 2 proton [periplasm] + Menaquinol 8 [cytosol]. Hydrogenase (menaquinone8: 2 protons), periplasmatic, no gene assigned.
- 4 proton [cytosol] + Menaquinol 8 [cytosol] + 0.5 O2 [cytosol] → Water [cytosol] + 4 proton [periplasm] + Menaquinone 8 [cytosol]. Cytochrome oxidase, proton pump (Menaquinol), periplasmatic, no gene assigned.
- proton + Menaquinone 8 + Nicotinamide adenine dinucleotide - reduced → Menaquinol 8 + Nicotinamide adenine dinucleotide in the cytosol. NADH dehydrogenase (menaquinone-8 & 0 protons) (EC 1.6.5.3), encoded by SGF_RS06055. MetaNetX MNXR83428.
- 2 proton [cytosol] + Menaquinol 8 [cytosol] + 0.5 O2 [cytosol] → Water [cytosol] + 2 proton [periplasm] + Menaquinone 8 [cytosol]. cytochrome oxidase bd (menaquinol-8: 2 protons), periplasmatic, no gene assigned.
- 0.0030965 10-Formyltetrahydrofolate + 0.0030965 2-Demethylmenaquinone 8 + 0.0030965 5-Methyltetrahydrofolate + 0.0030965 acyl carrier protein + 0.025011 Peptidoglycan polymer (n subunits) + 0.0030965 Adenosylcobalamin + 0.42793 L-alanine + 0.0030965 S-Adenosyl-L-methionine + 0.2467 L-arginine + 0.20083 L-asparagine + 0.20083 L-aspartate + 40.1102 ATP + 0.0030965 calcium(2+) + 0.0030965 Chloride + 0.010648 cardiolipin (tetraoctadecanoyl, n-C18:0) + 0.010648 cardiolipin (14-methyl-hexadecanoyl, anteiso-C17) + 0.010648 cardiolipin (15-methyl-hexadecanoyl, iso-C17) + 0.0030965 Coenzyme A + 0.0030965 Co2+ + 0.025011 core oligosaccharide lipid A + 0.084104 CTP + 0.0030965 Cu2+ + 0.076147 L-cysteine + 0.015732 dATP + 0.016309 dCTP + 0.016309 dGTP + DNA replication + 0.02504 dTDP-L-rhamnose + 0.015732 dTTP + 0.0030965 Flavin adenine dinucleotide oxidized + 0.0030965 Fe2+ + 0.0030965 Fe3+ + 0.21909 L-glutamine + 0.21909 L-glutamate + 0.50987 Glycine + 0.0030965 Reduced glutathione + 0.13541 GTP + 35.5403 Water + 0.079264 L-histidine + 0.2418 L-isoleucine + 0.0030965 potassium + 0.02504 KDO(2)-lipid IV(A) with laurate + 0.37539 L-leucine + 0.28544 L-lysine + 0.1278 L-methionine + 0.0030965 magnesium + 0.0030965 Mn2+ + 0.0030965 Menaquinone 8 + 0.0030965 Nicotinamide adenine dinucleotide + 0.0030965 Nicotinamide adenine dinucleotide phosphate + 0.010648 phosphatidylethanolamine (dioctadecanoyl, n-C18:0) + 0.010648 Phosphatidylethanolamine (14-methyl-hexadecanoyl, anteiso-C17) + 0.010648 Phosphatidylethanolamine (15-methyl-hexadecanoyl, iso-C17) + 0.010648 Phosphatidylglycerol (dioctadecanoyl, n-C18:0) + 0.010648 Phosphatidylglycerol (14-methyl-hexadecanoyl, anteiso-C17) + 0.010648 Phosphatidylglycerol (15-methyl-hexadecanoyl, iso-C17) + 0.15452 L-phenylalanine + 0.0030965 Protoheme + 0.18435 L-proline + Protein biosynthesis + 0.0030965 Putrescine + 0.0030965 Pyridoxal 5-phosphate + 0.0030965 Ubiquinone-8 + 0.0030965 Riboflavin + RNA transcription + 0.17946 L-serine + 0.0030965 Siroheme + 0.0030965 sulfate + 0.0030965 Spermidine + 0.0030965 5,6,7,8-Tetrahydrofolate + 0.0030965 Thiamine diphosphate + 0.21107 L-threonine + 0.047202 L-tryptophan + 0.12068 L-tyrosine + 0.025011 Undecaprenyl diphosphate + 0.090832 UTP + 0.35223 L-valine + 0.0030965 Zinc → 0.025011 Peptidoglycan polymer (n-1 subunits) + 40 ADP + 0.0030965 apoprotein + Produced biomass + 0.0030965 Cobinamide + 0.0030965 5,6-Dimethylbenzimidazole + 40 proton + 39.9969 hydrogenphosphate + 0.4846 Diphosphate in the cytosol. bio1, no gene assigned.
- Dimethyl sulfoxide + Menaquinol 8 → Dimethyl sulfide + Water + Menaquinone 8 in the cytosol. Dimethyl sulfoxide reductase (Menaquinol 8) (EC 1.8.5.3), encoded by (SGF_RS11755 or SGF_RS01790) and SGF_RS01795 and unknown gene. MetaNetX MNXR26703.
- Dimethyl sulfoxide [periplasm] + Menaquinol 8 [cytosol] → Dimethyl sulfide [periplasm] + Water [periplasm] + Menaquinone 8 [cytosol]. Dimethyl sulfoxide reductase (Menaquinol), periplasmatic, no gene assigned.
- 2 proton [cytosol] + Menaquinol 8 [cytosol] + Nitrate [cytosol] → Water [cytosol] + 2 proton [periplasm] + Menaquinone 8 [cytosol] + Nitrite [cytosol]. Nitrate reductase (Menaquinol-8), periplasmatic, no gene assigned.
- Menaquinol 8 [cytosol] + Nitrate [periplasm] → Water [periplasm] + Menaquinone 8 [cytosol] + Nitrite [periplasm]. Respiratory nitrate reductase, periplasmic (Menaquinol), periplasmatic, no gene assigned.
- 2 proton [periplasm] + Nitrite [periplasm] + 3 Ubiquinol-8 [cytosol] → 2 Water [periplasm] + Ammonium [periplasm] + 3 Ubiquinone-8 [cytosol]. Ammonia-forming cytochrome c nitrite reductase, periplasmic (Ubiquinol), periplasmatic, no gene assigned.
- proton + Menaquinol 8 + Trimethylamine N-oxide → Water + Menaquinone 8 + trimethylamine in the cytosol. Trimethylamine N-oxide reductase (menaquinol 8) (EC 1.6.6.9), encoded by (SGF_RS01790 or SGF_RS11755) and SGF_RS01795 and unknown gene. MetaNetX MNXR26708.
- proton [periplasm] + Menaquinol 8 [cytosol] + Trimethylamine N-oxide [periplasm] → Water [periplasm] + Menaquinone 8 [cytosol] + trimethylamine [periplasm]. Trimethylamine N-oxide reductase menaquinol 8 (extracellular) irreversible, periplasmatic, no gene assigned.
- 2-Demethylmenaquinol 8 [cytosol] + proton [periplasm] + Trimethylamine N-oxide [periplasm] ⇌ 2-Demethylmenaquinone 8 [cytosol] + Water [periplasm] + trimethylamine [periplasm]. Trimethylamine N-oxide reductase demethylmenaquinol 8 (extracellular), periplasmatic, no gene assigned.
- 2-Demethylmenaquinone 8 + Hydrogen → 2-Demethylmenaquinol 8 in the cytosol. Hydrogenase (Demethylmenaquinone-8: 2 protons) (EC 1.12.99.6), encoded by (SGF_RS18355 or SGF_RS05760) and (SGF_RS05745 or SGF_RS18360). MetaNetX MNXR69268.
- 2-Demethylmenaquinol 8 + Dimethyl sulfoxide → 2-Demethylmenaquinone 8 + Dimethyl sulfide + Water in the cytosol. Dimethyl sulfoxide reductase (Demethylmenaquinol 8) (EC 1.8.5.3), encoded by (SGF_RS11755 or SGF_RS01790) and SGF_RS01795 and unknown gene. MetaNetX MNXR26772.
- 2-Demethylmenaquinone 8 + proton + Nicotinamide adenine dinucleotide - reduced → 2-Demethylmenaquinol 8 + Nicotinamide adenine dinucleotide in the cytosol. NADH dehydrogenase (demethylmenaquinone-8 & 0 protons) (EC 1.6.5.3), encoded by SGF_RS06055. MetaNetX MNXR26765.
- 2-Demethylmenaquinol 8 [cytosol] + Dimethyl sulfoxide [periplasm] → 2-Demethylmenaquinone 8 [cytosol] + Dimethyl sulfide [periplasm] + Water [periplasm]. Dimethyl sulfoxide reductase (2-demethylmenaquinone), periplasmatic, no gene assigned.
- 2-Demethylmenaquinol 8 + proton + Trimethylamine N-oxide → 2-Demethylmenaquinone 8 + Water + trimethylamine in the cytosol. Trimethylamine N-oxide reductase (demethylmenaquinol 8) (EC 1.6.6.9), encoded by SGF_RS01795 and (SGF_RS01790 or SGF_RS11755) and unknown gene. MetaNetX MNXR26771.